328813.0 (lanl/friendlyNets): Lysine biosynthesis
Organism: Alistipes onderdonkii
12 reactions and 9 genes.
The model file names no subsystems; reactions are grouped by the subsystem or pathway that their identifiers have in BiGG, VMH, KEGG or MetaCyc, so a group may be only a fragment of its pathway.

1. L-aspartate-4-semialdehyde hydro-lyase [adding pyruvate and cyclizing; (2S,4S)-4-hydroxy-2,3,4,5-tetrahydrodipicolinate-forming] (rxn40037_c0), EC 4.3.3.7
   Pyruvate + L-Aspartate4-semialdehyde <=> (2S,4S)-4-Hydroxy-2,3,4,5-tetrahydrodipicolinate + H2O + H+  (cytosol)
   Genes: WP_070102171.1

2. 2,3,4,5-tetrahydrodipicolinate:NADP+ 4-oxidoreductase (rxn39452_c0)
   H2O + NADP + tetrahydrodipicolinate <=> NADPH + H+ + (2S,4S)-4-Hydroxy-2,3,4,5-tetrahydrodipicolinate  (cytosol)
   Genes: WP_055210444.1

3. 2,3,4,5-tetrahydrodipicolinate:NAD+ 4-oxidoreductase (rxn39451_c0), EC 1.17.1.8
   H2O + NAD + tetrahydrodipicolinate <=> NADH + H+ + (2S,4S)-4-Hydroxy-2,3,4,5-tetrahydrodipicolinate  (cytosol)
   Genes: WP_055210444.1

4. rxn03012 (rxn03012_c0), EC 3.5.99.-
   L-2-Amino-6-oxopimelate => H2O + H+ + tetrahydrodipicolinate  (cytosol)

5. Succinyl-CoA:2,3,4,5-tetrahydropyridine-2,6-dicarboxylate N-succinyltransferase (rxn03031_c0), EC 2.3.1.117
   tetrahydrodipicolinate + H2O + Succinyl-CoA => N-Succinyl-L-2-amino-6-oxopimelate + CoA  (cytosol)
   Genes: WP_032135334.1

6. N-Succinyl-L-2,6-diaminoheptanedioate:2-oxoglutarate amino-transferase (rxn03087_c0), EC 2.6.1.17
   L-Glutamate + N-Succinyl-L-2-amino-6-oxopimelate => 2-Oxoglutarate + N-Succinyl-L-2,6-diaminopimelate  (cytosol)

7. N-Succinyl-LL-2,6-diaminoheptanedioate amidohydrolase (rxn01973_c0), EC 3.5.1.18
   N-Succinyl-L-2,6-diaminopimelate + H2O <=> Succinate + LL-2,6-Diaminopimelate  (cytosol)
   Genes: WP_018696001.1

8. LL-2,6-Diaminoheptanedioate 2-epimerase (rxn01974_c0), EC 5.1.1.7
   LL-2,6-Diaminopimelate <=> meso-2,6-Diaminopimelate  (cytosol)
   Genes: WP_022332419.1

9. UDP-N-acetylmuramoyl-L-alanyl-D-glutamate:(L)-meso-2,6-diaminoheptanedioate gamma-ligase (ADP-forming) (rxn02011_c0), EC 6.3.2.13
   UDP-N-acetylmuramoyl-L-alanyl-D-glutamate + ATP + meso-2,6-Diaminopimelate => ADP + Phosphate + H+ + UDP-N-acetylmuramoyl-L-alanyl-D-gamma-glutamyl-meso-2-6-diaminopimelate  (cytosol)
   Genes: WP_141405017.1

10. UDP-N-acetylmuramoyl-L-alanyl-D-glutamyl-meso-2,6-diaminoheptanedioate:D-alanyl-D-alanine ligase(ADP-forming) (rxn03164_c0), EC 6.3.2.10, 6.3.2.15
   ATP + Ala-Ala + UDP-N-acetylmuramoyl-L-alanyl-D-gamma-glutamyl-meso-2-6-diaminopimelate => ADP + Phosphate + H+ + UDP-N-acetylmuramoyl-L-alanyl-D-glutamyl-6-carboxy-L-lysyl-D-alanyl- D-alanine  (cytosol)
   Genes: WP_055202550.1 or WP_141405395.1

11. meso-2,6-diaminoheptanedioate carboxy-lyase (L-lysine-forming) (rxn00313_c0), EC 4.1.1.20
   H+ + meso-2,6-Diaminopimelate => CO2 + L-Lysine  (cytosol)
   Genes: WP_022333632.1

12. 2,3,4,5-Tetrahydrodipicolinate:NADP+ oxidoreductase (rxn02929_c0), EC 1.3.1.26
   NADP + tetrahydrodipicolinate <=> NADPH + H+ + Dihydrodipicolinate  (cytosol)
   Genes: WP_055210444.1

Genes: WP_022332419.1, WP_141405017.1, WP_022333632.1, WP_055202550.1, WP_141405395.1, WP_032135334.1, WP_055210444.1, WP_018696001.1, WP_070102171.1